2702.501 (emmamglass/bacterialvaginosis_interactions), a genome-scale metabolic model of Gardnerella vaginalis: subsystems with one or two reactions
The model file names no subsystems; reactions are grouped by the subsystem or pathway that their identifiers have in BiGG, VMH, KEGG or MetaCyc, so a group may be only a fragment of its pathway.
Identifiers like gva:HMPREF0424_1083 are KEGG genes, often of other species, which seem to stand in for this genome's matching genes.

- UDP-N-acetylglucosamine + Undecaprenylphosphate <=> UMP + Undecaprenyl diphospho N-acetyl-glucosamine in the cytosol. Udp-N-Acetyl-D-Glucosamine:Undecaprenyl-Phosphate N-Acetyl-D-Glucosamine Phosphotransferase (EC 2.7.8.33), encoded by gva:HMPREF0424_1083.
Subsystem: enterobacterial common antigen biosynthesis

- L-Glutamine + Glu-tRNA(Gln) + H2O + ATP <=> Gln-tRNA(Gln) + ADP + Phosphate + L-Glutamate + H+ in the cytosol. Glu-Trna(Gln):L-Glutamine Amido-Ligase(Adp-Forming) (EC 6.3.5.7), encoded by gvg:HMPREF0421_20064 or ert:EUR_22340 or nac:AQV86_03005 or gvg:HMPREF0421_20065 or gvg:HMPREF0421_20063.
- Asn-tRNA(Asn) + ADP + Phosphate + L-Glutamate + 2 H+ <=> Asp-tRNA(Asn) + H2O + ATP + L-Glutamine in the cytosol. Asp-tRNA(Asn):L-glutamine amido-ligase (ADP-forming) (EC 6.3.5.6), encoded by gvg:HMPREF0421_20064 or ert:EUR_22340 or nac:AQV86_03005 or gvg:HMPREF0421_20065 or gvg:HMPREF0421_20063.
Subsystem: Aminoacyl-tRNA biosynthesis

- BIOT + ATP => Biotinyl-5-AMP + PPi in the cytosol. Biotin:CoA ligase (AMP-forming) (EC 6.2.1.11, 6.3.4.10, 6.3.4.11), encoded by gva:HMPREF0424_1201 or wci:WS105_0555.
- Apo-[carboxylase] + Biotinyl-5-AMP <=> AMP + Holo-[carboxylase] + 2 H+ in the cytosol. Biotinyl-5'-AMP:apo-[carboxylase] ligase (AMP-forming) (EC 6.3.4.10, 6.3.4.11, 6.3.4.15), encoded by gva:HMPREF0424_1201 or wci:WS105_0555.
Subsystem: Biotin metabolism

- NADPH + FMN + H+ <=> FMNH2 + NADP in the cytosol. FMN reductase (EC 1.5.1.-, 1.5.1.29, 1.5.1.38), encoded by gvg:HMPREF0421_20229.
Subsystem: Butirosin and neomycin biosynthesis

- L-Alanine <=> D-Alanine in the cytosol. ALAR (EC 5.1.1.1), encoded by coa:DR71_1499 or gva:HMPREF0424_1052 or rrs:RoseRS_2559 or ain:Acin_1813.
- ATP + 2 D-Alanine => ADP + Phosphate + H+ + Ala-Ala in the cytosol. ALAALAr (EC 6.3.2.4), encoded by gva:HMPREF0424_1233 or gvg:HMPREF0421_20313.
Subsystem: D-Alanine metabolism

- L-Ascorbate + Protein N-pros-phosphohistidine <=> L-Ascorbate 6-phosphate + Protein histidine in the cytosol. rxn07486 (EC 2.7.1.69), encoded by gva:HMPREF0424_1266 or gva:HMPREF0424_1267 or gva:HMPREF0424_0633 or gva:HMPREF0424_1264.
Subsystem: Ascorbate and aldarate metabolism

- Alkanesulfonate + O2 + FMNH2 <=> Sulfite + RCHO + H2O + FMN in the cytosol. alkanesulfonate, reduced-FMN:oxygen oxidoreductase (EC 1.14.14.5), encoded by pam:PANA_1376.
Subsystem: Sulfur metabolism

- L-Tyrosine + 2-Oxoglutarate <=> L-Glutamate + p-hydroxyphenylpyruvate in the cytosol. Tyrosine Transaminase (EC 2.6.1.1, 2.6.1.5, 2.6.1.57), encoded by gva:HMPREF0424_1220 or gva:HMPREF0424_0235.
- 1-4-Dihydroxy-2-naphthoate + Phytyl diphosphate => Demethylphylloquinone + CO2 + PPi + 2 H+ in the cytosol. rxn04673 (EC 2.5.1.-), encoded by gva:HMPREF0424_0615.
Subsystem: Ubiquinone and other terpenoid-quinone biosynthesis

- Inositol 1-phosphate + H2O => L-Inositol + Phosphate in the cytosol. 1D-myo-Inositol 1-phosphate phosphohydrolase (EC 3.1.3.25), encoded by gva:HMPREF0424_0896.
- Inositol 4-phosphate + H2O => Phosphate + L-Inositol in the cytosol. 1D-myo-Inositol 4-phosphate phosphohydrolase (EC 3.1.3.25), encoded by gva:HMPREF0424_0896.
Subsystem: Inositol phosphate metabolism

- GDP-mannose + Dolichyl phosphate + H+ <=> Dolichyl phosphate D-mannose + GDP in the cytosol. GDPmannose:dolichyl-phosphate O-beta-D-mannosyltransferase (EC 2.4.1.83), encoded by nsr:NS506_07821.
Subsystem: N-Glycan biosynthesis

- Nitrite + 3 NADH + 4 H+ => NH4OH + H2O + 3 NAD in the cytosol. ammonium-hydroxide:NADP+ oxidoreductase (EC 1.7.1.4), encoded by mah:MEALZ_2286.
- Carbamate + ATP <=> ADP + Carbamoylphosphate in the cytosol. ATP:carbamate phosphotransferase (EC 2.7.2.2), encoded by gva:HMPREF0424_0917 or haxi:HAALTHF_04080n or gva:HMPREF0424_0918.
Subsystem: Nitrogen metabolism

- GM2 + H2O <=> N-Acetyl-beta-D-galactosamine + GM3 in the cytosol. N-Acetyl-D-galactosaminyl-(N-acetylneuraminyl)-D-galactosyl-D- glucosylceramide N-acetylhexosaminohydrolase (EC 3.2.1.52), encoded by vig:BKP57_05100.
Subsystem: Glycosphingolipid biosynthesis - ganglio series

- O-Acetyl-L-serine + Selenide <=> Selenocysteine + Acetate in the cytosol. O3-Acetyl-L-serine acetate-lyase (adding hydrogen sulfide) (EC 2.5.1.47), encoded by pfla:Pflav_073950 or gva:HMPREF0424_0549.
Subsystem: superpathway of seleno-compound metabolism

- Aminofructose 6-phosphate + ribose-5-phosphate <=> Iminoerythrose 4-phosphate + Sedoheptulose7-phosphate in the cytosol. 1-deoxy-1-imino-D-erythrose 4-phosphate synthase (EC 2.2.1.1), encoded by gva:HMPREF0424_0902 or apv:Apar_0129.
Subsystem: Biosynthesis of ansamycins

- Acrylamide + H2O => Acrylate + NH3 in the cytosol. Acrylamidase (EC 3.5.1.4), encoded by lagg:B0E33_10030 or vei:Veis_0353.
Subsystem: Styrene degradation

- Indole-3-acetamide + H2O => Indoleacetate + NH3 in the cytosol. Indole Acetamide Hydrolase (EC 3.5.1.4), encoded by lagg:B0E33_10030 or vei:Veis_0353.
Subsystem: Tryptophan metabolism

- H2O + (R)-Prunasin <=> Mandelonitrile + ALPHA-D-GLUCOSE in the cytosol. (R)-Prunasin beta-D-glucohydrolase (EC 3.2.1.118), encoded by noa:BKM31_32915.
- (R)-Prunasin + ALPHA-D-GLUCOSE <=> (R)-Amygdalin + H2O in the cytosol. amygdalin beta-glucosidase (EC 3.2.1.117), encoded by noa:BKM31_32915.
Subsystem: Cyanoamino acid metabolism

- beta-D-Glucosyl-2-coumarinate + H2O <=> 2-Coumarinate + beta-D-Glucose in the cytosol. Beta-D-Glucosyl-2-Coumarinate Glucohydrolase (EC 3.2.1.21), encoded by noa:BKM31_32915.
Subsystem: Phenylpropanoid biosynthesis

- 2-Dehydro-3-deoxy-D-xylonate <=> Glycolaldehyde + Pyruvate in the cytosol. 2-Dehydro-3-Deoxy-D-Pentonate Glycolaldehyde-Lyase (Pyruvate-Forming) (EC 4.1.2.28), encoded by est:DN752_12410.
- UTP + Glucose-1-phosphate <=> PPi + UDP-glucose in the cytosol. GALU (EC 2.7.7.9), encoded by gva:HMPREF0424_0790.
Subsystem: Pentose and glucuronate interconversions

- (4S,7R)-4-Isopropenyl-7-methyl-2-oxo-oxepanone + H2O => (3S)-6-Hydroxy-3-isopropenyl-heptanoate + H+ in the cytosol. 4-isopropenyl-7-methyloxepan-2-one lactonohydrolase (EC 3.1.1.83), encoded by lmoi:VV02_08280.
Subsystem: Limonene and pinene degradation

- 2-Oxepanone + H2O => 6-Hydroxyhexanoate + H+ in the cytosol. epsilon-Caprolactone lactonohydrolase (EC 3.1.1.-, 3.1.1.17), encoded by lmoi:VV02_08280.
Subsystem: Caprolactam degradation

- Molybdopterin + ATP <=> 5'-O-{[({[(5aR,8R,9aR)-2-amino-4-oxo-6-sulfanyl-7-sulfido-3,5,5a,8,9a,10-hexahydro-4H-pyrano[3,2-g]pteridin-8-yl]methoxy}phosphinato)oxy]phosphinato}adenosine + PPi in the cytosol. ATP:molybdopterin adenylyltransferase (EC 2.7.7.75), encoded by bbay:A4V04_07180.
- Molybdate + 5'-O-{[({[(5aR,8R,9aR)-2-amino-4-oxo-6-sulfanyl-7-sulfido-3,5,5a,8,9a,10-hexahydro-4H-pyrano[3,2-g]pteridin-8-yl]methoxy}phosphinato)oxy]phosphinato}adenosine + H+ <=> Mo-molybdopterin + H2O + AMP in the cytosol. Adenylyl-Molybdopterin:Molybdate Molybdate Transferase (Amp-Forming) (EC 2.10.1.1), encoded by aai:AARI_04680 or iva:Isova_2221.
Subsystem: molybdenum cofactor biosynthesis

- 3-Ketolactose + H2O <=> 3-Keto-beta-D-galactose + beta-D-Glucose in the cytosol. 3-Ketolactose Hydrolase (EC 3.2.1.23), encoded by bbf:BBB_0459 or bbp:BBPR_0482.
Subsystem: lactose degradation II

- Glycerone + Phosphoenolpyruvate => Pyruvate + Glycerone-phosphate in the cytosol. Phosphoenolpyruvate:glycerone phosphotransferase (EC 2.7.1.121), encoded by aey:CDG81_05300.
Subsystem: glycerol degradation V

- 2 Acetyl-CoA <=> Acetoacetyl-CoA + CoA in the cytosol. Acetyl-Coa C-Acyltransferase, Putative / 3-Ketoacyl-Coa Thiolase, Putative (EC 2.3.1.9), encoded by gva:HMPREF0424_0362.
- 1-Alcohol + NAD <=> NADH + H+ + RCHO in the cytosol. primary_alcohol:NAD+ oxidoreductase (EC 1.1.1.1, 1.1.1.71), encoded by gva:HMPREF0424_0254.
Subsystem: Fatty Acid Degradation

- Butyryl-CoA + Acetyl-CoA <=> 3-Oxohexanoyl-CoA + CoA in the cytosol. Acetyl-Coa C-Acyltransferase, Putative / 3-Ketoacyl-Coa Thiolase, Putative (EC 2.3.1.16, 2.3.1.9), encoded by gva:HMPREF0424_0362.
Subsystem: Fatty acid elongation

- Chloroacetic acid + H2O <=> Cl- + H+ + Glycolate in the cytosol. Chloroacetic acid halidohydrolase (EC 3.8.1.2, 3.8.1.3), encoded by gva:HMPREF0424_0848.
Subsystem: Chlorocyclohexane and chlorobenzene degradation

- cis-3-Chloro-2-propene-1-ol + NAD <=> cis-3-Chloroallyl aldehyde + NADH + H+ in the cytosol. cis-3-Chloro-2-propene-1-ol:NAD+ oxidoreductase (EC 1.1.1.1), encoded by gva:HMPREF0424_0254.
- H+ + 3-Oxopropanoate <=> CO2 + Acetaldehyde in the cytosol. rxn04782 (EC 4.1.1.-), no gene assigned.
Subsystem: Chloroalkane and chloroalkene degradation

- (2-Naphthyl)methanol + NAD <=> 2-Naphthaldehyde + NADH + H+ in the cytosol. Alcohol:Nad+ Oxidoreductase (EC 1.1.1.1), encoded by gva:HMPREF0424_0254.
- 1-Naphthalenemethanol + NAD <=> 1-Naphthaldehyde + NADH + H+ in the cytosol. 1-Hydroxymethylnaphthalene:Nad+ Oxidoreductase (EC 1.1.1.1), encoded by gva:HMPREF0424_0254.
Subsystem: Naphthalene degradation

- Butanal + NAD + CoA <=> NADH + H+ + Butyryl-CoA in the cytosol. butanal dehydrogenase (EC 1.2.1.10, 1.2.1.57, 1.2.1.87), encoded by gva:HMPREF0424_0254.
- 4-Oxobutanoate + NADH + H+ <=> 4-Hydroxybutanoate + NAD in the cytosol. 4-Hydroxybutanoate:NAD+ oxidoreductase (EC 1.1.1.61, 1.2.1.16), encoded by gva:HMPREF0424_0561.
Subsystem: Butanoate metabolism

- imidazole acetol-phosphate + L-Glutamate <=> L-histidinol-phosphate + 2-Oxoglutarate in the cytosol. 5-Amino-2-oxopentanoate:2-oxoglutarate aminotransferase (EC 2.6.1.9), encoded by gva:HMPREF0424_0235.
Subsystem: Histidine metabolism

- H+ + H2CO3 <=> H2O + CO2 in the cytosol. Carbonic acid hydro-lyase (EC 4.2.1.1), encoded by gvh:HMPREF9231_0030.
Subsystem: cyanate degradation

- 3-oxoadipate-enol-lactone + H2O <=> 3-Oxoadipate + H+ in the cytosol. 4-Carboxymethylbut-3-en-4-olide enol-lactonohydrolase (EC 3.1.1.24), encoded by gau:GAU_3020.
Subsystem: Benzoate degradation

- H2O + Acetyl-CoA + Acetoacetyl-CoA => HMG-CoA + CoA + H+ in the cytosol. Hydroxymethylglutaryl Coa Synthase, Mitochondrial (EC 2.3.3.10, 4.1.3.5), encoded by gva:HMPREF0424_0359.
Subsystem: Synthesis and degradation of ketone bodies

- Estrone 3-sulfate + H2O => Estrone + Sulfate + H+ in the cytosol. Estrone 3-sulfate sulfohydrolase (EC 3.1.6.1, 3.1.6.2), encoded by vir:X953_15095.
Subsystem: Steroid hormone biosynthesis

- 8 NAD(P)+ + (2S)-2,3-bis{[(3R,7R,11R)-3,7,11,15-tetramethylhexadecyl]oxy}propyl phosphate <=> 2,3-Bis-O-(geranylgeranyl)glycerol 1-phosphate + 8 NADH-P-OR-NOP + 8 H+ in the cytosol. rxn46348_c (EC 1.3.1.101), no gene assigned.
- 16 Oxidized-ferredoxins + (2S)-2,3-bis{[(3R,7R,11R)-3,7,11,15-tetramethylhexadecyl]oxy}propyl phosphate <=> 16 H+ + 2,3-Bis-O-(geranylgeranyl)glycerol 1-phosphate + 16 Reduced-ferredoxins in the cytosol. rxn45744_c, no gene assigned.
Subsystem: archaetidylserine and archaetidylethanolamine biosynthesis

- 3 H2O + Cellotetraose <=> 4 D-Glucose in the cytosol. rxn46555_c, no gene assigned.
Subsystem: cellulose degradation I (cellulosome)

- H2O + 3-Methyl-2-oxobutanoate + 5,10-Methylenetetrahydromethanopterin <=> 2-Dehydropantoate + H4MPT in the cytosol. rxn46480_c (EC 2.1.2.11), no gene assigned.
Subsystem: phosphopantothenate biosynthesis III (archaebacteria)

- Pyruvate + Hypotaurine <=> 2-sulfinoacetaldehyde + L-Alanine in the cytosol. rxn42436_c (EC 2.6.1.77), no gene assigned.
- 2-sulfinoacetaldehyde + H2O <=> Acetaldehyde + Sulfite in the cytosol. rxn44232_c, no gene assigned.
Subsystem: hypotaurine degradation

- O2 + 3 H+ + Anthranilate + NADH-P-OR-NOP <=> Catechol + CO2 + NH3 + NAD(P)+ in the cytosol. Anthranilate Hydroxylase (EC 1.14.12.1), no gene assigned.
Subsystem: indole-3-acetate degradation

- 2 Farnesyldiphosphate + NADH-P-OR-NOP <=> 2 PPi + H+ + Supraene + NAD(P)+ in the cytosol. squalene synthase (EC 2.5.1.21), no gene assigned.
Subsystem: superpathway of ergosterol biosynthesis I

- 3-Oxopropanoate + L-Alanine <=> Pyruvate + beta-Alanine in the cytosol. L-Alanine:3-oxopropanoate aminotransferase (EC 2.6.1.18), no gene assigned.
Subsystem: beta-Alanine metabolism

- 3 H+ + H2S + L-Aspartate4-semialdehyde + 2 Reduced-ferredoxins <=> H2O + Homocysteine + 2 Oxidized-ferredoxins in the cytosol. rxn41427_c (EC 2.8.1.m), no gene assigned.
Subsystem: L-methionine biosynthesis IV (archaea)

- 4,4'-Diaponeurosporene + 3 FADH2 => Dehydrosqualene + 3 FAD in the cytosol. 4,4'-Diapophytoene:Fad Oxidoreductase (EC 1.3.8.o), no gene assigned.
- Dehydrosqualene => 4,4'-Diaponeurosporene + 6 H+ in the cytosol. 4,4'-Diapophytoene:Fad Oxidoreductase (EC 1.3.8.2), no gene assigned.
Subsystem: Carotenoid biosynthesis

- L-2,4-Diaminobutyrate + 2 N5-formyl-N5-hydroxy-L-ornithine + 11 ATP + L-Glutamate + L-Lysine + L-Arginine + 2 L-Serine + L-Tyrosine + 2 L-Threonine <=> ferribactin + H2O + 11 PPi + 11 AMP + 22 H+ in the cytosol. rxn42091_c, no gene assigned.
- 2 N5-formyl-N5-hydroxy-L-ornithine + L-Glutamate + L-Lysine + L-Arginine + 2 L-Serine + L-Tyrosine + 2 L-Threonine + L-2,4-Diaminobutyrate <=> ferribactin + 12 H2O in the cytosol. RXN-11126, no gene assigned.
Subsystem: pyoverdine I biosynthesis

- Glycerol-3-phosphate + strcoa <=> CoA + 1-octadecanoyl-sn-glycerol 3-phosphate in the cytosol. Acyl-Coa:Sn-Glycerol-3-Phosphate 1-O-Acyltransferase (EC 2.3.1.15), no gene assigned.
Subsystem: superpathway of phospholipid biosynthesis I (bacteria)

- H2O + 2 H+ + Citrulline <=> CO2 + NH3 + Ornithine in the cytosol. L-Citrulline N5-carbamoyldihydrolase (EC 3.5.1.20), no gene assigned.
Subsystem: L-proline biosynthesis II (from arginine)

- Undecaprenyl diphospho N-acetyl-glucosamine + UDP-N-acetyl-D-mannosamine <=> N-Acetyl-beta-D-mannosaminyl-1,4-N-acetyl-D- glucosaminyldiphosphoundecaprenol + UDP in the cytosol. Udp-N-Acetyl-D-Mannosamine:N-Acetyl-Beta-D-Glucosaminyldiphosphoundecaprenol Beta-1,4-N-Acetylmannosaminyltransferase (EC 2.4.1.187), no gene assigned.
Subsystem: poly(ribitol phosphate) wall teichoic acid biosynthesis I (B. subtilis)

- 3 H2O + H2S + 6 Oxidized-ferredoxins <=> 6 H+ + Sulfite + 6 Reduced-ferredoxins in the cytosol. SULFITE-REDUCTASE-FERREDOXIN-RXN (EC 1.8.7.1), no gene assigned.
Subsystem: assimilatory sulfate reduction II

- 2 Fe2+ [extracellular] <=> 2 Fe2+ [cytosol]. RXN-9458.ce, no gene assigned.
Subsystem: iron reduction and absorption

- 2 NO <=> O2 + N2 in the cytosol. R09996, no gene assigned.
Subsystem: nitrite-dependent anaerobic methane oxidation

- NAD + 2 H2 + 2 Oxidized-ferredoxins <=> NADH + 3 H+ + 2 Reduced-ferredoxins in the cytosol. bifurcating [FeFe] hydrogenase (EC 1.12.1.4), no gene assigned.
Subsystem: hydrogen production I

- 6 Reduced-flavodoxins + H2O + ATP + 7 H+ + N2 <=> 6 Oxidized-flavodoxins + ADP + Phosphate + 2 NH3 in the cytosol. Reduced Flavodoxin:Dinitrogen Oxidoreductase (Atp-Hydrolysing) (EC 1.19.6.1), no gene assigned.
Subsystem: nitrogen fixation II (flavodoxin)

- 16 H2O + 16 ATP + N2 + 8 Reduced-ferredoxins <=> 16 ADP + 16 Phosphate + 2 NH3 + 6 H+ + H2 + 8 Oxidized-ferredoxins in the cytosol. NITROGENASE-RXN (EC 1.18.6.1), no gene assigned.
Subsystem: nitrogen fixation I (ferredoxin)